Glyoxylate and dicarboxylate metabolism in Streptococcus agalactiae GB00893
Subsystem of AGORA2 Streptococcus agalactiae GB00893, a genome-scale metabolic model of Streptococcus agalactiae GB00893, version 2.01. It holds 6 reactions and 7 genes.

reaction | equation | compartment | EC | gene rule | PMID
EMGL: 3-Ethylmalate glyoxylate-lyase (CoA-butanoylating) | 3-Ethylmalate + CoA + H+ <-> Butanoyl-CoA + glyoxylate + H2O | cytosol | - | WP_000586353.1 | -
GLXO1: Glyoxylate Oxidase | glyoxylate + H2O + NAD+ -> 2 H+ + NADH + oxalate(2-) | cytosol | - | WP_000323650.1 | -
GLYCLTDx: Glycolate dehydrogenase (NAD) | glyoxylate + H+ + NADH -> glycolate + NAD+ | cytosol | 1.1.1.26 | (SAG0348_RS112890 and SAG0348_RS112890) or SAG0348_RS112890 | -
GLYCLTDy: Glycolate Dehydrogenase (NADP) | glyoxylate + H+ + NADPH -> glycolate + NADP+ | cytosol | 1.1.1.79 | SAG0348_RS112890 and SAG0348_RS112890 | -
GCALDL: Glycoaldehyde:CO2 ligase | CO2 + glycolaldehyde -> H+ + 3-hydroxypyruvate | cytosol | 4.1.1.40 | QOR44_RS02390 [WP_000660666.1] or SAG0348_RS117435 | -
HPYRI: hydroxypyruvate isomerase | 3-hydroxypyruvate <-> 2-Hydroxy-3-oxopropanoate | cytosol | 5.3.1.22 | lacA [WP_000152527.1] or WP_000686152.1 | -